AGORA2 Streptococcus sobrinus NIDR 6715 7: Lysine metabolism
Organism: Streptococcus sobrinus NIDR 6715 7
4 reactions and 3 genes.

1. Acetyl-L,L-diaminopimelate aminotransferase, EC 2.6.1.-
   2-Oxoglutarate + N6-Acetyl-LL-2,6-diaminoheptanedioate ⇌ N Acetyl L 2 amino 6 oxopimelate + L-glutamate  (cytosol)
   Genes: DLJ51_RS00215

2. N-acetyl-L,L-diaminopimelate deacetylase irreversible
   H2O + N6-Acetyl-LL-2,6-diaminoheptanedioate → LL-2,6-Diaminoheptanedioate + Acetate  (cytosol)
   Genes: DLJ51_RS09985

3. diaminopimelate decarboxylase, EC 4.1.1.20
   meso-2,6-Diaminoheptanedioate + H+ → CO2 + L-lysine  (cytosol)
   Genes: DLJ51_RS07685

4. L-2-Amino-6-oxopimelate conversion to 2,3,4,5-Tetrahydrodipicolinate (spontaneous)
   L-2-Amino-6-oxopimelate → H2O + H+ + 2,3,4,5-Tetrahydrodipicolinate  (cytosol)